Butanoate metabolism in an organism or community that the file does not name
Subsystem of SRR9220376.asm1 (Gibbons-Lab/2021_microbiome_course_data), a genome-scale metabolic model of an organism or community that the file does not name. It holds 11 reactions and 11 genes.
The model file names no subsystems; reactions are grouped by the subsystem or pathway that their identifiers have in BiGG, VMH, KEGG or MetaCyc, so a group may be only a fragment of its pathway.

reaction | equation | compartment | EC | gene rule | PMID
AAAN | Acetaldehyde + Acetyl-CoA + H+ + Nicotinamide adenine dinucleotide - reduced ⇌ S-acetoin + Coenzyme A + Nicotinamide adenine dinucleotide | cytosol | - | k141_11_57 | -
ALCD4y: Alcohol dehydrogenase (butanol) NADP depnedent | Butanol + Nicotinamide adenine dinucleotide phosphate → Butanal + H+ + Nicotinamide adenine dinucleotide phosphate - reduced | cytosol | 1.1.1.-, 1.1.1.1, 1.1.1.188, 1.1.1.2, 1.1.1.21 | k141_19_157 | -
BTS: Butanol synthase | Butanal + H+ + Nicotinamide adenine dinucleotide - reduced ⇌ 1-Butanol + Nicotinamide adenine dinucleotide | cytosol | 1.1.1.- | k141_10_357 or k141_11_11 or k141_11_94 or k141_19_157 | -
BTS_nadph: Butanol synthase (NADPH) | Butanal + H+ + Nicotinamide adenine dinucleotide phosphate - reduced → 1-Butanol + Nicotinamide adenine dinucleotide phosphate | cytosol | 1.1.1.-, 1.1.1.1, 1.1.1.188, 1.1.1.2, 1.1.1.21 | k141_19_157 or k141_19_246 | -
BDH: 3-HYDROXYBUTYRATE-DEHYDROGENASE-RXN | (R)-3-Hydroxybutanoate + Nicotinamide adenine dinucleotide ⇌ Acetoacetate + H+ + Nicotinamide adenine dinucleotide - reduced | cytosol | 1.1.1.30 | k141_10_217 or k141_10_364 | -
BNOCA | Butanoyl-CoA + H+ + Nicotinamide adenine dinucleotide phosphate - reduced → Butanal + Coenzyme A + Nicotinamide adenine dinucleotide phosphate | cytosol | - | k141_19_157 | -
BTCOARx: Butyryl-coA reductase (NADH) | Butanoyl-CoA + H+ + Nicotinamide adenine dinucleotide - reduced → Butanal + Coenzyme A + Nicotinamide adenine dinucleotide | cytosol | 1.2.1.10, 1.2.1.57, 1.2.1.87 | k141_19_157 | -
BTDD_RR: R R  butanediol dehydrogenase | R R 2 3 Butanediol + Nicotinamide adenine dinucleotide ⇌ R Acetoin + H+ + Nicotinamide adenine dinucleotide - reduced | cytosol | 1.1.1.4 | k141_19_155 | -
BUTKr: Butyrate kinase | ATP + Butyrate (n-C4:0) ⇌ ADP + Butanoyl phosphate | cytosol | 2.7.2.7 | - | -
PBUTT: Phosphate butyryltransferase | Butanoyl-CoA + Phosphate ⇌ Butanoyl phosphate + Coenzyme A | cytosol | 2.3.1.19 | k141_10_282 | -
HCO3E: HCO3 equilibration reaction | CO2 + H2O ⇌ H+ + Bicarbonate | cytosol | 4.2.1.1 | k141_22_156 (can also be spontaneous) | -

Genes: k141_11_57, k141_19_157, k141_10_217, k141_10_364, k141_19_155, k141_10_357, k141_11_11, k141_11_94, k141_19_246, k141_22_156, k141_10_282